LC1_DRAFT (liandut/iAL1080_ModelQCer): Cysteine Metabolism
Organism: an organism or community that the file does not name
17 reactions and 23 genes.
The model file names no subsystems; reactions are grouped by the subsystem or pathway that their identifiers have in BiGG, VMH, KEGG or MetaCyc, so a group may be only a fragment of its pathway.

1. Alanyl aminopeptidase (cys-gly) (AMPTASECG), EC 3.4.11.1, 3.4.11.2, 3.4.11.23, 3.4.13.-, 3.4.13.18
   Cys Gly + H2O → L-Cysteine + Glycine  (cytosol)
   Genes: EHJ91286_1 or EHJ92994_1 or EHJ93655_1 or EHJ93738_1 or EHJ94223_1 or (EHJ91503_1 and EHJ93785_1)
   Rhea 28783, 28784; KEGG R00899; MetaNetX MNXR95828

2. Cysteine Desulfhydrase (CYSDS), EC 4.4.1.1, 4.4.1.28, 4.4.1.8
   L-Cysteine + H2O → Hydrogen sulfide + Ammonium + Pyruvate  (cytosol)
   Genes: EHJ93848_1 or EHJ94647_1
   Rhea 24931, 24932; KEGG R00782; MetaNetX MNXR96994

3. Cysteine synthase (CYSS), EC 2.5.1.47, 2.5.1.65
   O-Acetyl-L-serine + Hydrogen sulfide → Acetate + L-Cysteine + H+  (cytosol)
   Genes: EHJ91437_1 or EHJ92483_1
   Rhea 14829, 14830; KEGG R00897; MetaNetX MNXR97007

4. Cysteine desulfurase (CYSDSF)
   L-Cysteine ⇌ L-Alanine + Sulfur  (cytosol)
   Genes: EHJ93655_1
   MetaNetX MNXR138195

5. Cysteine transaminase (CYSTA), EC 2.6.1.1, 2.6.1.3
   2-Oxoglutarate + L-Cysteine → L-Glutamate + Mercaptopyruvate  (cytosol)
   Genes: EHJ91945_1
   Rhea 17441, 17442; KEGG R00895, R00896; MetaNetX MNXR96990

6. Cysteine synthase (CYSS_2), EC 2.5.1.47, 2.5.1.65
   O-Acetyl-L-serine + Hydrogen sulfide → Acetate + L-Cysteine + H+  (cytosol)
   Genes: EHJ92483_1
   Rhea 14829, 14830; KEGG R00897; MetaNetX MNXR97007

7. D-cysteine desulfhydrase (CYSDDS), EC 4.4.1.15
   D-Cysteine + H2O → Hydrogen sulfide + Ammonium + Pyruvate  (cytosol)
   Genes: EHJ94647_1
   Rhea 11268, 11269; KEGG R01874; MetaNetX MNXR96992

8. Sulfate adenyltransferase (SADT2), EC 2.7.7.4
   ATP + GTP + H2O + Sulfate → Adenosine 5'-phosphosulfate + GDP + Phosphate + Diphosphate  (cytosol)
   Genes: EHJ91225_1 and EHJ91226_1
   MetaNetX MNXR104241

9. Adenylyl-sulfate kinase (ADSK), EC 2.7.1.25
   Adenosine 5'-phosphosulfate + ATP → ADP + H+ + 3'-Phosphoadenylyl sulfate  (cytosol)
   Genes: EHJ91226_1 or (EHJ91225_1 and EHJ91226_1)
   Rhea 24152, 24153; KEGG R00509; MetaNetX MNXR95159

10. Phosphoadenylyl-sulfate reductase (thioredoxin) (PAPSR), EC 1.8.4.8
   3'-Phosphoadenylyl sulfate + Reduced thioredoxin → 2 H+ + Adenosine 3',5'-bisphosphate + Sulfite + Oxidized thioredoxin  (cytosol)
   Genes: EHJ91114_1 or EHJ92326_1 or EHJ92327_1 or EHJ93847_1 or (EHJ92326_1 and EHJ92327_1) or (EHJ92326_1 and EHJ94096_1)
   KEGG R02021; MetaNetX MNXR102376

11. 3',5'-bisphosphate nucleotidase (BPNT), EC 3.1.3.7, 3.1.3.97
   H2O + Adenosine 3',5'-bisphosphate → AMP + Phosphate  (cytosol)
   Genes: EHJ94932_1
   Rhea 10040, 10041; KEGG R00188; MetaNetX MNXR96321

12. Sulfite reductase (NADPH2) (SULR), EC 1.8.1.2
   5 H+ + 3 Nicotinamide adenine dinucleotide phosphate - reduced + Sulfite → 3 H2O + Hydrogen sulfide + 3 Nicotinamide adenine dinucleotide phosphate  (cytosol)
   Genes: EHJ91768_1
   Rhea 13801, 13802; KEGG R00858; MetaNetX MNXR104650

13. Phosphoadenylyl-sulfate reductase (glutaredoxin) (PAPSR2), EC 1.8.4.8
   Glutaredoxin (reduced) + 3'-Phosphoadenylyl sulfate → Glutaredoxin (oxidized) + 2 H+ + Adenosine 3',5'-bisphosphate + Sulfite  (cytosol)
   Genes: EHJ91700_1 or EHJ92305_1 or EHJ92326_1 or (EHJ91700_1 and EHJ92326_1) or (EHJ92305_1 and EHJ92326_1)
   MetaNetX MNXR102377

14. Serine O-acetyltransferase (SERAT), EC 2.3.1.30
   Acetyl-CoA + L-Serine ⇌ O-Acetyl-L-serine + Coenzyme A  (cytosol)
   Rhea 24560, 24561; KEGG R00586; MetaNetX MNXR104275

15. Cysteine synthase  Thiosulfate (AHSERL4), EC 2.5.1.47, 2.5.1.49, 4.2.99.8
   O-Acetyl-L-serine + Reduced thioredoxin + Thiosulfate → Acetate + L-Cysteine + H+ + Sulfite + Oxidized thioredoxin  (cytosol)
   Genes: EHJ91437_1 or EHJ92483_1
   KEGG R04859; MetaNetX MNXR95636

16. O-acetyl-L-serine sulfhydrylase (SLCYSS), EC 2.5.1.47
   O-Acetyl-L-serine + Thiosulfate → Acetate + S-Sulfo-L-cysteine  (cytosol)
   Genes: EHJ91437_1 or EHJ92483_1
   Rhea 30891, 30892; KEGG R03132; MetaNetX MNXR95415

17. S-sulfo-L-cysteine sulfite lyase (SCYSSL)
   2 Reduced glutathione + S-Sulfo-L-cysteine → L-Cysteine + Oxidized glutathione + H+ + Sulfite  (cytosol)
   MetaNetX MNXR104299

Genes: EHJ91226_1, EHJ91225_1, EHJ91437_1, EHJ92483_1, EHJ91286_1, EHJ92994_1, EHJ93655_1, EHJ93738_1, EHJ94223_1, EHJ91503_1, EHJ93785_1, EHJ94932_1, EHJ94647_1, EHJ93848_1, EHJ91945_1, EHJ91114_1, EHJ92326_1, EHJ92327_1, EHJ93847_1, EHJ94096_1, EHJ91700_1, EHJ92305_1, EHJ91768_1